esiliculosus (AuReMe/aureme_docker): superpathway of phospholipid biosynthesis II (plants)
Organism: an organism or community that the file does not name
9 reactions and 8 genes.
The model file names no subsystems; reactions are grouped by the subsystem or pathway that their identifiers have in BiGG, VMH, KEGG or MetaCyc, so a group may be only a fragment of its pathway.

reaction | equation | compartment | EC | gene rule | PMID
RXN-5781: CDPcholine:1,2-diacylglycerol cholinephosphotransferase | a 1,2-diacyl-sn-glycerol [extracellular space] + CDP-choline [extracellular space] ⇌ a phosphatidylcholine [cytosol] + H+ [cytosol] + CMP [cytosol] | several | - | - | -
ETHANOLAMINE-KINASE-RXN: ATP:ethanolamine O-phosphotransferase | ethanolamine + ATP → ADP + H+ + phosphoryl-ethanolamine | cytosol | - | Ec-16_004110 | -
2.7.7.14-RXN: CTP:ethanolamine-phosphate cytidylyltransferase | phosphoryl-ethanolamine + H+ + CTP → diphosphate + CDP-ethanolamine | cytosol | - | Ec-07_004830 | -
CHOLINE-KINASE-RXN: ATP:choline phosphotransferase | ATP + choline → H+ + ADP + phosphocholine | cytosol | - | Ec-16_004110 | -
2.7.7.15-RXN: CTP:choline-phosphate cytidylyltransferase | CTP + phosphocholine + H+ → CDP-choline + diphosphate | cytosol | - | Ec-15_001610 | -
2.1.1.71-RXN: PLMT | a phosphatidyl-N-methylethanolamine + S-adenosyl-L-methionine → a phosphatidyl-N-dimethylethanolamine + H+ + S-adenosyl-L-homocysteine | cytosol | - | Ec-08_004940 or Ec-24_001260 or Ec-18_002350 | -
RXN4FS-2: phosphatidyl-N-dimethylethanolamine N-methyltransferase | S-adenosyl-L-methionine + a phosphatidyl-N-dimethylethanolamine → H+ + a phosphatidylcholine + S-adenosyl-L-homocysteine | cytosol | - | Ec-08_004940 or Ec-24_001260 or Ec-18_002350 | -
2.7.8.11-RXN | myo-inositol + a CDP-diacylglycerol → H+ + CMP + an L-1-phosphatidyl-inositol | cytosol | - | Ec-18_001300 or Ec-23_001230 | -
ETHANOLAMINEPHOSPHOTRANSFERASE-RXN: CDP-ethanolamine:1,2-diacyl-sn-glycerol ethanolaminephosphotransferase | CDP-ethanolamine [extracellular space] + a 1,2-diacyl-sn-glycerol [extracellular space] → CMP [extracellular space] + an L-1-phosphatidyl-ethanolamine [extracellular space] + H+ [cytosol] | several | - | - | -

Genes: Ec-07_004830, Ec-15_001610, Ec-16_004110, Ec-08_004940, Ec-24_001260, Ec-18_002350, Ec-18_001300, Ec-23_001230